Metabolic pathways - Gardnerella vaginalis HMP9231 (part 3 of 3)
KEGG pathway gvh01100
Organism: Gardnerella vaginalis HMP9231 (Prokaryotes > Bacteria > Actinomycetota > Gardnerella)
Derived from the reference map by orthology, which does not show that the pathway is active here.

## Further reactions
* Guanosine 3',5'-bis(diphosphate) <=> GDP. Guanosine 3',5'-bis(diphosphate) + H2O <=> GDP + Diphosphate (R00336, EC 3.1.7.2). Catalysed by GTP diphosphokinase / guanosine-3',5'-bis(diphosphate) 3'-diphosphatase: HMPREF9231_0928.
* GDP <=> GTP. GTP + Pyruvate <=> GDP + Phosphoenolpyruvate (R00430, EC 2.7.1.40). Catalysed by pyruvate kinase: pyk.
* Guanine <=> GMP. GMP + Diphosphate <=> Guanine + 5-Phospho-alpha-D-ribose 1-diphosphate (R01229, EC 2.4.2.22, 2.4.2.8). Catalysed by hypoxanthine phosphoribosyltransferase: hpt (HMPREF9231_1114); xanthine phosphoribosyltransferase: xpt (HMPREF9231_0433).
* Xanthine <=> Xanthosine 5'-phosphate. Xanthosine 5'-phosphate + Diphosphate <=> Xanthine + 5-Phospho-alpha-D-ribose 1-diphosphate (R02142, EC 2.4.2.22, 2.4.2.8). Catalysed by hypoxanthine phosphoribosyltransferase: hpt; xanthine phosphoribosyltransferase: xpt.
* dGTP <=> dGMP. dGTP + H2O <=> dGMP + Diphosphate (R01855, EC 3.6.1.-). Catalysed by XTP/dITP diphosphohydrolase: HMPREF9231_1158.
* dGTP <=> Deoxyguanosine. dGTP + H2O <=> Deoxyguanosine + Triphosphate (R01856, EC 3.1.5.1). Catalysed by dGTPase: HMPREF9231_0660.
* GTP <=> dGTP. GTP + Formate <=> dGTP + CO2 + H2O (R11633, EC 1.1.98.6). Catalysed by ribonucleoside-triphosphate reductase (formate): nrdD (HMPREF9231_1131).
* Dihydrofolate <=> Folate. Dihydrofolate + NAD+ <=> Folate + NADH + H+ (R02235, EC 1.5.1.3). Catalysed by dihydrofolate reductase: folA.
* Folate <=> Tetrahydrofolate. Tetrahydrofolate + 2 NAD+ <=> Folate + 2 NADH + 2 H+ (R00937, EC 1.5.1.3). Catalysed by dihydrofolate reductase: folA.
* Tetrahydrofolate <=> 10-Formyltetrahydrofolate. L-Methionyl-tRNA + 10-Formyltetrahydrofolate <=> Tetrahydrofolate + N-Formylmethionyl-tRNA (R03940, EC 2.1.2.9). Catalysed by methionyl-tRNA formyltransferase: fmt (HMPREF9231_0777).
* Folate <=> Tetrahydrofolate. Tetrahydrofolate + 2 NADP+ <=> Folate + 2 NADPH + 2 H+ (R00940, EC 1.5.1.3). Catalysed by dihydrofolate reductase: folA.
* Dihydrofolate <=> Folate. Dihydrofolate + NADP+ <=> Folate + NADPH + H+ (R02236, EC 1.5.1.3). Catalysed by dihydrofolate reductase: folA.
* Adenosine <=> Adenine. Adenosine + Orthophosphate <=> Adenine + alpha-D-Ribose 1-phosphate (R01561, EC 2.4.2.1). Catalysed by purine-nucleoside/S-methyl-5'-thioadenosine phosphorylase / adenosine deaminase: HMPREF9231_1217.
* AMP <=> Adenine. AMP + Diphosphate <=> Adenine + 5-Phospho-alpha-D-ribose 1-diphosphate (R00190, EC 2.4.2.7). Catalysed by adenine phosphoribosyltransferase: apt (HMPREF9231_0716).
* dATP <=> dADP. dATP + Pyruvate <=> dADP + Phosphoenolpyruvate (R01138, EC 2.7.1.40). Catalysed by pyruvate kinase: pyk.
* dADP <=> dAMP. ATP + dAMP <=> ADP + dADP (R01547, EC 2.7.4.3). Catalysed by adenylate kinase: HMPREF9231_0258.
* ATP <=> dATP. ATP + Formate <=> dATP + CO2 + H2O (R11634, EC 1.1.98.6). Catalysed by ribonucleoside-triphosphate reductase (formate): nrdD.
* 1-(5'-Phosphoribosyl)-5-amino-4-imidazolecarboxamide <=> 5-Amino-4-imidazolecarboxyamide. 1-(5'-Phosphoribosyl)-5-amino-4-imidazolecarboxamide + Diphosphate <=> 5-Amino-4-imidazolecarboxyamide + 5-Phospho-alpha-D-ribose 1-diphosphate (R04378, EC 2.4.2.7). Catalysed by adenine phosphoribosyltransferase: apt.
* Inosine <=> Hypoxanthine. Inosine + H2O <=> Hypoxanthine + D-Ribose (R01770, EC 3.2.2.2). Catalysed by inosine/uridine nucleosidase: HMPREF9231_0391.
* IMP <=> Hypoxanthine. IMP + Diphosphate <=> Hypoxanthine + 5-Phospho-alpha-D-ribose 1-diphosphate (R01132, EC 2.4.2.8). Catalysed by hypoxanthine phosphoribosyltransferase: hpt.
* Dimethylallyl diphosphate <=> tRNA containing 6-isopentenyladenosine. Dimethylallyl diphosphate + tRNA adenine <=> Diphosphate + tRNA containing 6-isopentenyladenosine (R01122, EC 2.5.1.75). Catalysed by tRNA dimethylallyltransferase: miaA (HMPREF9231_0969).
* 3-Methyl-2-oxobutanoic acid <=> L-Valine. L-Valine + Pyruvate <=> 3-Methyl-2-oxobutanoic acid + L-Alanine (R01215, EC 2.6.1.66). Catalysed by alanine-synthesizing transaminase: HMPREF9231_0108.
* 2-Oxobutanoate <=> Propanoyl-CoA. 2-Oxobutanoate + CoA <=> Propanoyl-CoA + Formate (R06987, EC 2.3.1.54). Catalysed by formate C-acetyltransferase: pflB.
* D-Fructose <=> D-Fructose 6-phosphate. ATP + D-Fructose <=> ADP + D-Fructose 6-phosphate (R00760, EC 2.7.1.4). Catalysed by fructokinase: HMPREF9231_0350.
* D-Fructose 1-phosphate <=> Glycerone phosphate. D-Fructose 1-phosphate <=> Glycerone phosphate + D-Glyceraldehyde (R02568, EC 4.1.2.13). Catalysed by fructose-bisphosphate aldolase, class II: fbaA.
* alpha-D-Glucose <=> beta-D-Glucose (R01602, EC 5.1.3.3). Catalysed by aldose 1-epimerase: HMPREF9231_0368.
* beta-D-Glucose <=> beta-D-Glucose 6-phosphate. ATP + beta-D-Glucose <=> ADP + beta-D-Glucose 6-phosphate (R01600, EC 2.7.1.2). Catalysed by glucokinase: HMPREF9231_0053, HMPREF9231_0673.
* beta-D-Glucose <=> beta-D-Glucose 6-phosphate. Polyphosphate + beta-D-Glucose <=> Polyphosphate + beta-D-Glucose 6-phosphate (R02187, EC 2.7.1.63). Catalysed by polyphosphate glucokinase: HMPREF9231_0774.
* alpha-D-Glucose <=> Dextrin. Dextrin + H2O <=> D-Glucose + Dextrin (R01791, EC 3.2.1.10). Catalysed by oligo-1,6-glucosidase: HMPREF9231_0082.
* CTP <=> CMP. CTP + H2O <=> CMP + Diphosphate (R00515, EC 3.6.1.-). Catalysed by nucleoside triphosphate pyrophosphatase: maf (HMPREF9231_1239).
* Uridine <=> Uracil. Uridine + H2O <=> Uracil + D-Ribose (R01080, EC 3.2.2.3). Catalysed by inosine/uridine nucleosidase: HMPREF9231_0391.
* dCTP <=> dUTP. dCTP + H2O <=> dUTP + Ammonia (R02325, EC 3.5.4.13). Catalysed by dCTP deaminase: dcd (HMPREF9231_0072).
* dUDP <=> dUMP. ATP + dUMP <=> ADP + dUDP (R02098, EC 2.7.4.9). Catalysed by dTMP kinase: tmk.
* dUTP <=> UTP. UTP + Formate <=> dUTP + CO2 + H2O (R11635, EC 1.1.98.6). Catalysed by ribonucleoside-triphosphate reductase (formate): nrdD.
* CTP <=> dCTP. CTP + Formate <=> dCTP + CO2 + H2O (R11636, EC 1.1.98.6). Catalysed by ribonucleoside-triphosphate reductase (formate): nrdD.
* L-Serine <=> Dehydroalanine. L-Serine <=> Dehydroalanine + H2O (R00590, EC 4.3.1.17). Catalysed by L-serine dehydratase: HMPREF9231_1100.
* Hydroxyproline <=> L-1-Pyrroline-3-hydroxy-5-carboxylate. Hydroxyproline + NAD+ <=> L-1-Pyrroline-3-hydroxy-5-carboxylate + NADH + H+ (R03291, EC 1.5.1.2). Catalysed by pyrroline-5-carboxylate reductase: proC.
* Hydroxyproline <=> L-1-Pyrroline-3-hydroxy-5-carboxylate. Hydroxyproline + NADP+ <=> L-1-Pyrroline-3-hydroxy-5-carboxylate + NADPH + H+ (R03293, EC 1.5.1.2). Catalysed by pyrroline-5-carboxylate reductase: proC.
* alpha-D-Ribose 1-phosphate <=> D-Ribose 5-phosphate (R01057, EC 5.4.2.2). Catalysed by phosphoglucomutase: pgm.
* UMP <=> UTP. UTP + H2O <=> UMP + Diphosphate (R00662, EC 3.6.1.-). Catalysed by nucleoside triphosphate pyrophosphatase: maf.
* UMP <=> Uracil. UMP + Diphosphate <=> Uracil + 5-Phospho-alpha-D-ribose 1-diphosphate (R00966, EC 2.4.2.9). Catalysed by uracil phosphoribosyltransferase: upp (HMPREF9231_1368).
* Thiamin diphosphate <=> Thiamin triphosphate. Thiamin diphosphate + ADP <=> Thiamin triphosphate + AMP (R11319, EC 2.7.4.3). Catalysed by adenylate kinase: HMPREF9231_0258.
* Inositol 1-phosphate <=> myo-Inositol. Inositol 1-phosphate + H2O <=> myo-Inositol + Orthophosphate (R01185, EC 3.1.3.25). Catalysed by myo-inositol-1(or 4)-monophosphatase: HMPREF9231_0775.
* UDP-N-acetylmuramoyl-L-alanyl-gamma-D-glutamyl-meso-2,6-diaminopimelate <=> UDP-N-acetylmuramoyl-L-alanyl-D-glutamyl-6-carboxy-L-lysyl-D-alanyl-D-alanine. ATP + UDP-N-acetylmuramoyl-L-alanyl-gamma-D-glutamyl-meso-2,6-diaminopimelate + D-Alanyl-D-alanine <=> ADP + Orthophosphate + UDP-N-acetylmuramoyl-L-alanyl-D-glutamyl-6-carboxy-L-lysyl-D-alanyl-D-alanine (R04617, EC 6.3.2.10). Catalysed by UDP-N-acetylmuramoyl-tripeptide--D-alanyl-D-alanine ligase: murF (HMPREF9231_1087).
* UDP-N-acetylmuramoyl-L-alanyl-D-glutamyl-6-carboxy-L-lysyl-D-alanyl-D-alanine <=> Undecaprenyl-diphospho-N-acetylmuramoyl-L-alanyl-D-glutamyl-meso-2,6-diaminopimeloyl-D-alanyl-D-alanine. UDP-N-acetylmuramoyl-L-alanyl-D-glutamyl-6-carboxy-L-lysyl-D-alanyl-D-alanine + di-trans,poly-cis-Undecaprenyl phosphate <=> UMP + Undecaprenyl-diphospho-N-acetylmuramoyl-L-alanyl-D-glutamyl-meso-2,6-diaminopimeloyl-D-alanyl-D-alanine (R05630, EC 2.7.8.13). Catalysed by phospho-N-acetylmuramoyl-pentapeptide-transferase: mraY (HMPREF9231_1086).
* Undecaprenyl-diphospho-N-acetylmuramoyl-L-alanyl-D-glutamyl-meso-2,6-diaminopimeloyl-D-alanyl-D-alanine <=> Undecaprenyl-diphospho-N-acetylmuramoyl-(N-acetylglucosamine)-L-alanyl-D-glutamyl-meso-2,6-diaminopimeloyl-D-alanyl-D-alanine. Undecaprenyl-diphospho-N-acetylmuramoyl-L-alanyl-D-glutamyl-meso-2,6-diaminopimeloyl-D-alanyl-D-alanine + UDP-N-acetyl-alpha-D-glucosamine <=> Undecaprenyl-diphospho-N-acetylmuramoyl-(N-acetylglucosamine)-L-alanyl-D-glutamyl-meso-2,6-diaminopimeloyl-D-alanyl-D-alanine + UDP (R05032, EC 2.4.1.227). Catalysed by UDP-N-acetylglucosamine--N-acetylmuramyl-(pentapeptide) pyrophosphoryl-undecaprenol N-acetylglucosamine transferase: HMPREF9231_1083.
* Sucrose <=> D-Glucose + D-Fructose. Sucrose + H2O <=> D-Fructose + D-Glucose (R00801, EC 3.2.1.10). Catalysed by oligo-1,6-glucosidase: HMPREF9231_0082.
* L-Arabinose <=> L-Ribulose (R01761, EC 5.3.1.4). Catalysed by L-arabinose isomerase: araA (HMPREF9231_1181).
* Nicotinate D-ribonucleotide <=> Nicotinate. Nicotinate D-ribonucleotide + Diphosphate + ADP + Orthophosphate <=> Nicotinate + 5-Phospho-alpha-D-ribose 1-diphosphate + ATP + H2O + H+ (R01724, EC 6.3.4.21). Catalysed by nicotinate phosphoribosyltransferase: pncB (HMPREF9231_0401).
* NAD+ <=> NADP+. ATP + NAD+ <=> ADP + NADP+ (R00104, EC 2.7.1.23). Catalysed by NAD+ kinase: HMPREF9231_0957.
* NAD+ <=> Nicotinamide. NAD+ + Histone N6-acetyl-L-lysine + H2O <=> Nicotinamide + Histone-L-lysine + O-Acetyl-ADP-ribose + H+ (R10633, EC 2.3.1.286). Catalysed by NAD-dependent protein deacetylase/lipoamidase: HMPREF9231_0083.
* NAD+ <=> Nicotinamide. NAD+ + Protein N6-acetyl-L-lysine + H2O <=> Nicotinamide + Protein lysine + O-Acetyl-ADP-ribose + H+ (R10634, EC 2.3.1.286). Catalysed by NAD-dependent protein deacetylase/lipoamidase: HMPREF9231_0083.
* dGDP <=> dGTP. dGTP + Pyruvate <=> dGDP + Phosphoenolpyruvate (R01858, EC 2.7.1.40). Catalysed by pyruvate kinase: pyk.
* dGDP <=> dGMP. ATP + dGMP <=> ADP + dGDP (R02090, EC 2.7.4.8). Catalysed by guanylate kinase: gmk.
* L-Alanine <=> D-Alanine (R00401, EC 5.1.1.1). Catalysed by alanine racemase: alr (HMPREF9231_0659).
* D-Gluconic acid <=> 6-Phospho-D-gluconate. ATP + D-Gluconic acid <=> ADP + 6-Phospho-D-gluconate (R01737, EC 2.7.1.12). Catalysed by gluconokinase: aroK (HMPREF9231_1260).
* O-Phospho-L-serine <=> L-Cysteine. O-Phospho-L-serine + Hydrogen sulfide <=> L-Cysteine + Orthophosphate (R07274, EC 2.5.1.47). Catalysed by cysteine synthase: cysK.
* Thiamine <=> 5-(2-Hydroxyethyl)-4-methylthiazole + 4-Amino-5-hydroxymethyl-2-methylpyrimidine. Thiamine + H2O <=> 4-Amino-5-hydroxymethyl-2-methylpyrimidine + 5-(2-Hydroxyethyl)-4-methylthiazole + H+ (R02133, EC 3.5.99.2). Catalysed by thiaminase (transcriptional activator TenA): HMPREF9231_0569.
* 4-Amino-5-aminomethyl-2-methylpyrimidine <=> 4-Amino-5-hydroxymethyl-2-methylpyrimidine. 4-Amino-5-aminomethyl-2-methylpyrimidine + H2O <=> 4-Amino-5-hydroxymethyl-2-methylpyrimidine + Ammonia (R09993, EC 3.5.99.2). Catalysed by thiaminase (transcriptional activator TenA): HMPREF9231_0569.
* dTTP <=> dTMP. dTTP + H2O <=> dTMP + Diphosphate (R11323, EC 3.6.1.-). Catalysed by nucleoside triphosphate pyrophosphatase: maf.
* Biotin <=> Biotinyl-5'-AMP. ATP + Biotin <=> Diphosphate + Biotinyl-5'-AMP (R01074, EC 6.3.4.15). Catalysed by BirA family transcriptional regulator, biotin operon repressor / biotin---[acetyl-CoA-carboxylase] ligase: HMPREF9231_1192.
* Biotinyl-5'-AMP <=> Holo-[carboxylase]. Biotinyl-5'-AMP + Apo-[carboxylase] <=> AMP + Holo-[carboxylase] (R05145, EC 6.3.4.15). Catalysed by BirA family transcriptional regulator, biotin operon repressor / biotin---[acetyl-CoA-carboxylase] ligase: HMPREF9231_1192.
* HCO3- <=> CO2. HCO3- + H+ <=> CO2 + H2O (R10092, EC 4.2.1.1). Catalysed by carbonic anhydrase: cah (HMPREF9231_0030).
* Starch <=> Dextrin. Starch <=> Dextrin + Maltose (R02112, EC 3.2.1.1, 3.2.1.133). Catalysed by alpha-amylase: HMPREF9231_0972; cyclomaltodextrinase / maltogenic alpha-amylase / neopullulanase: HMPREF9231_0106, HMPREF9231_0650.
* Cyclomaltodextrin <=> Maltodextrin. Cyclomaltodextrin + H2O <=> Maltodextrin (R03122, EC 3.2.1.54). Catalysed by cyclomaltodextrinase / maltogenic alpha-amylase / neopullulanase: HMPREF9231_0106, HMPREF9231_0650.
* Maltodextrin <=> Maltose. Maltodextrin + H2O <=> Maltose (R11262, EC 3.2.1.1, 3.2.1.133). Catalysed by alpha-amylase: HMPREF9231_0972; cyclomaltodextrinase / maltogenic alpha-amylase / neopullulanase: HMPREF9231_0106, HMPREF9231_0650.
* Maltose <=> D-Glucose. Amylose + n D-Glucose <=> n Maltose (R05196, EC 2.4.1.25). Catalysed by 4-alpha-glucanotransferase: malQ.
* Tetrahydrobiopterin <=> 7,8-Dihydrobiopterin. Tetrahydrobiopterin + NADP+ <=> 7,8-Dihydrobiopterin + NADPH + H+ (R11765, EC 1.5.1.3). Catalysed by dihydrofolate reductase: folA.
* Galactosylceramide <=> GM4. Galactosylceramide + N-Acetylneuraminate <=> GM4 + H2O (R04018, EC 3.2.1.18). Catalysed by sialidase-1: HMPREF9231_0063.
* Reduced FMN <=> FMN. Reduced FMN + NADP+ <=> FMN + NADPH + H+ (R05706, EC 1.5.1.38). Catalysed by FMN reductase (NADPH): HMPREF9231_0112.
* Propanoate <=> Propanoyl phosphate. ATP + Propanoate <=> ADP + Propanoyl phosphate (R01353, EC 2.7.2.1). Catalysed by acetate kinase: ackA.
* myo-Inositol 4-phosphate <=> myo-Inositol. myo-Inositol 4-phosphate + H2O <=> myo-Inositol + Orthophosphate (R01186, EC 3.1.3.25). Catalysed by myo-inositol-1(or 4)-monophosphatase: HMPREF9231_0775.
* 3,4-Dihydroxymandelaldehyde <=> 3,4-Dihydroxyphenylethyleneglycol. 3,4-Dihydroxyphenylethyleneglycol + NAD+ <=> 3,4-Dihydroxymandelaldehyde + NADH + H+ (R04880, EC 1.1.1.1). Catalysed by acetaldehyde dehydrogenase / alcohol dehydrogenase: HMPREF9231_0240; alcohol dehydrogenase, propanol-preferring: HMPREF9231_0731.
* D-Galactose <=> D-Tagatose (R13545, EC 5.3.1.4). Catalysed by L-arabinose isomerase: araA.
* UDP-L-arabinose <=> UDP-L-arabinofuranose (R09009, EC 5.4.99.9). Catalysed by UDP-galactopyranose mutase: glf.
* Lactose <=> alpha-D-Glucose + D-Galactose. Lactose + H2O <=> alpha-D-Glucose + D-Galactose (R01678, EC 3.2.1.23). Catalysed by beta-galactosidase: HMPREF9231_1385; evolved beta-galactosidase subunit alpha: HMPREF9231_0275; evolved beta-galactosidase subunit beta: HMPREF9231_0276.
* sn-Glycerol 3-phosphate <=> Glycerol. sn-Glycerol 3-phosphate + H2O <=> Glycerol + Orthophosphate (R00841, EC 3.1.3.21). Catalysed by glycerol-1-phosphatase: HMPREF9231_0959.
* sn-Glycerol 3-phosphate <=> Glycerone phosphate. sn-Glycerol 3-phosphate + NAD+ <=> Glycerone phosphate + NADH + H+ (R00842, EC 1.1.1.94). Catalysed by glycerol-3-phosphate dehydrogenase (NAD(P)+): gpsA (HMPREF9231_1244).
* sn-Glycerol 3-phosphate <=> Glycerone phosphate. sn-Glycerol 3-phosphate + NADP+ <=> Glycerone phosphate + NADPH + H+ (R00844, EC 1.1.1.94). Catalysed by glycerol-3-phosphate dehydrogenase (NAD(P)+): gpsA.
* 1,2-Diacyl-sn-glycerol <=> 1,2-Diacyl-3-alpha-D-glucosyl-sn-glycerol. UDP-glucose + 1,2-Diacyl-sn-glycerol <=> UDP + 1,2-Diacyl-3-alpha-D-glucosyl-sn-glycerol (R10850, EC 2.4.1.337). Catalysed by 1,2-diacylglycerol 3-alpha-glucosyltransferase: HMPREF9231_1010.
* N-Acetyl-D-glucosamine 6-phosphate <=> D-Glucosamine 6-phosphate. N-Acetyl-D-glucosamine 6-phosphate + H2O <=> D-Glucosamine 6-phosphate + Acetate (R02059, EC 3.5.1.25). Catalysed by N-acetylglucosamine-6-phosphate deacetylase: nagA (HMPREF9231_0061).
* N-Acetyl-D-glucosamine 6-phosphate <=> N-Acetyl-D-mannosamine 6-phosphate (R02087, EC 5.1.3.9). Catalysed by N-acylglucosamine-6-phosphate 2-epimerase: HMPREF9231_0054.
* Ethylene glycol <=> Glycolaldehyde. Ethylene glycol + NAD+ <=> Glycolaldehyde + NADH + H+ (R01781, EC 1.1.1.77). Catalysed by lactaldehyde reductase: fucO (HMPREF9231_0868).
* CDP-diacylglycerol <=> Phosphatidylglycerophosphate. CDP-diacylglycerol + sn-Glycerol 3-phosphate <=> CMP + Phosphatidylglycerophosphate (R01801, EC 2.7.8.5). Catalysed by CDP-diacylglycerol---glycerol-3-phosphate 3-phosphatidyltransferase: pgsA (HMPREF9231_0699).
* CDP-diacylglycerol + Phosphatidylglycerol <=> Cardiolipin. Phosphatidylglycerol + CDP-diacylglycerol <=> Cardiolipin + CMP (R02030, EC 2.7.8.41). Catalysed by cardiolipin synthase (CMP-forming): HMPREF9231_0757.
* D-Glucose 6-phosphate <=> D-Glucose. ATP + D-Glucose <=> ADP + D-Glucose 6-phosphate (R00299, EC 2.7.1.2). Catalysed by glucokinase: HMPREF9231_0053, HMPREF9231_0673.
* D-Glucose 6-phosphate <=> D-Fructose 6-phosphate (R00771, EC 5.3.1.9). Catalysed by glucose-6-phosphate isomerase: pgi.
* D-Glucose 6-phosphate <=> 1D-myo-Inositol 3-phosphate (R07324, EC 5.5.1.4). Catalysed by myo-inositol-1-phosphate synthase: HMPREF9231_1287.
* Lactosylceramide <=> Glucosylceramide. Lactosylceramide + H2O <=> Glucosylceramide + D-Galactose (R03355, EC 3.2.1.23). Catalysed by beta-galactosidase: HMPREF9231_1385.
* Cys-Gly <=> Glycine + L-Cysteine. Cys-Gly + H2O <=> L-Cysteine + Glycine (R00899, EC 3.4.11.2). Catalysed by aminopeptidase N: pepN (HMPREF9231_0348).
* R-S-Cysteinylglycine <=> S-Substituted L-cysteine. R-S-Cysteinylglycine + H2O <=> S-Substituted L-cysteine + Glycine (R04951, EC 3.4.11.2). Catalysed by aminopeptidase N: pepN.
* ITP <=> IMP. ITP + H2O <=> IMP + Diphosphate (R00720, EC 3.6.1.66). Catalysed by XTP/dITP diphosphohydrolase: HMPREF9231_1158.
* Ethanol <=> Acetaldehyde. Ethanol + NAD+ <=> Acetaldehyde + NADH + H+ (R00754, EC 1.1.1.1). Catalysed by acetaldehyde dehydrogenase / alcohol dehydrogenase: HMPREF9231_0240; alcohol dehydrogenase, propanol-preferring: HMPREF9231_0731.
* D-Ribose <=> D-Ribose 5-phosphate. ATP + D-Ribose <=> ADP + D-Ribose 5-phosphate (R01051, EC 2.7.1.15). Catalysed by ribokinase: HMPREF9231_0080, HMPREF9231_0377.
* Butanal <=> Butanoyl-CoA. Butanal + CoA + NAD+ <=> Butanoyl-CoA + NADH + H+ (R01172, EC 1.2.1.10). Catalysed by acetaldehyde dehydrogenase / alcohol dehydrogenase: HMPREF9231_0240.
* 2-Dehydro-3-deoxy-D-xylonate <=> Pyruvate. 2-Dehydro-3-deoxy-D-xylonate <=> Pyruvate + Glycolaldehyde (R01782, EC 4.1.2.28). Catalysed by 2-dehydro-3-deoxy-D-pentonate aldolase: HMPREF9231_0874.
* Propane-1,2-diol <=> (S)-Lactaldehyde. Propane-1,2-diol + NAD+ <=> (S)-Lactaldehyde + NADH + H+ (R02257, EC 1.1.1.77). Catalysed by lactaldehyde reductase: fucO.
* Nicotinamide D-ribonucleotide <=> NAD+. ATP + Nicotinamide D-ribonucleotide <=> Diphosphate + NAD+ (R00137, EC 2.7.7.18). Catalysed by nicotinate-nucleotide adenylyltransferase: nadD.
* Nicotinamide D-ribonucleotide <=> Nicotinate D-ribonucleotide. Nicotinamide D-ribonucleotide + H2O <=> Nicotinate D-ribonucleotide + Ammonia (R02322, EC 3.5.1.42). Catalysed by nicotinamide-nucleotide amidase: HMPREF9231_0700.
* beta-D-Fructose 6-phosphate <=> alpha-D-Glucose 6-phosphate. alpha-D-Glucose 6-phosphate <=> beta-D-Fructose 6-phosphate (R02740, EC 5.3.1.9). Catalysed by glucose-6-phosphate isomerase: pgi.
* 2-Deoxy-D-ribose 5-phosphate <=> D-Glyceraldehyde 3-phosphate. 2-Deoxy-D-ribose 5-phosphate <=> D-Glyceraldehyde 3-phosphate + Acetaldehyde (R01066, EC 4.1.2.4). Catalysed by deoxyribose-phosphate aldolase: deoC (HMPREF9231_0152).
* 2-Deoxy-D-ribose 5-phosphate <=> Deoxyribose. 2-Deoxy-D-ribose 5-phosphate + ADP <=> Deoxyribose + ATP (R02750, EC 2.7.1.15, 2.7.1.229). Catalysed by ribokinase: HMPREF9231_0080, HMPREF9231_0377; deoxyribokinase: rbsK (HMPREF9231_0149).
* UDP-N-acetylmuramoyl-L-alanine <=> UDP-N-acetylmuramoyl-L-alanyl-D-glutamate. ATP + UDP-N-acetylmuramoyl-L-alanine + D-Glutamate <=> ADP + Orthophosphate + UDP-N-acetylmuramoyl-L-alanyl-D-glutamate (R02783, EC 6.3.2.9). Catalysed by UDP-N-acetylmuramoylalanine--D-glutamate ligase: murD (HMPREF9231_1085).
* UDP-N-acetylmuramoyl-L-alanyl-gamma-D-glutamyl-L-lysine <=> UDPMurNAc(oyl-L-Ala-D-gamma-Glu-L-Lys-D-Ala-D-Ala). ATP + UDP-N-acetylmuramoyl-L-alanyl-gamma-D-glutamyl-L-lysine + D-Alanyl-D-alanine <=> ADP + Orthophosphate + UDPMurNAc(oyl-L-Ala-D-gamma-Glu-L-Lys-D-Ala-D-Ala) (R04573, EC 6.3.2.10). Catalysed by UDP-N-acetylmuramoyl-tripeptide--D-alanyl-D-alanine ligase: murF.
* UDPMurNAc(oyl-L-Ala-D-gamma-Glu-L-Lys-D-Ala-D-Ala) <=> MurAc(oyl-L-Ala-D-gamma-Glu-L-Lys-D-Ala-D-Ala)-diphospho-undecaprenol. UDPMurNAc(oyl-L-Ala-D-gamma-Glu-L-Lys-D-Ala-D-Ala) + di-trans,poly-cis-Undecaprenyl phosphate <=> UMP + MurAc(oyl-L-Ala-D-gamma-Glu-L-Lys-D-Ala-D-Ala)-diphospho-undecaprenol (R05629, EC 2.7.8.13). Catalysed by phospho-N-acetylmuramoyl-pentapeptide-transferase: mraY.
* MurAc(oyl-L-Ala-D-gamma-Glu-L-Lys-D-Ala-D-Ala)-diphospho-undecaprenol <=> Undecaprenyl-diphospho-N-acetylmuramoyl-(N-acetylglucosamine)-L-alanyl-gamma-D-glutamyl-L-lysyl-D-alanyl-D-alanine. MurAc(oyl-L-Ala-D-gamma-Glu-L-Lys-D-Ala-D-Ala)-diphospho-undecaprenol + UDP-N-acetyl-alpha-D-glucosamine <=> Undecaprenyl-diphospho-N-acetylmuramoyl-(N-acetylglucosamine)-L-alanyl-gamma-D-glutamyl-L-lysyl-D-alanyl-D-alanine + UDP (R05662, EC 2.4.1.227). Catalysed by UDP-N-acetylglucosamine--N-acetylmuramyl-(pentapeptide) pyrophosphoryl-undecaprenol N-acetylglucosamine transferase: HMPREF9231_1083.
* Undecaprenyl-diphospho-N-acetylmuramoyl-(N-acetylglucosamine)-L-alanyl-gamma-D-glutamyl-L-lysyl-D-alanyl-D-alanine <=> Undecaprenyl-diphospho-N-acetylmuramoyl-(N-acetylglucosamine)-L-alanyl-D-isoglutaminyl-L-lysyl-D-alanyl-D-alanine. ATP + Undecaprenyl-diphospho-N-acetylmuramoyl-(N-acetylglucosamine)-L-alanyl-gamma-D-glutamyl-L-lysyl-D-alanyl-D-alanine + Ammonia <=> ADP + Orthophosphate + Undecaprenyl-diphospho-N-acetylmuramoyl-(N-acetylglucosamine)-L-alanyl-D-isoglutaminyl-L-lysyl-D-alanyl-D-alanine (R05030, EC 6.3.5.13). Catalysed by lipid II isoglutaminyl synthase (glutamine-hydrolysing): HMPREF9231_1373; lipid II isoglutaminyl synthase (glutamine-hydrolysing): HMPREF9231_1374.
* Undecaprenyl-diphospho-N-acetylmuramoyl-(N-acetylglucosamine)-L-alanyl-gamma-D-glutamyl-L-lysyl-D-alanyl-D-alanine <=> Undecaprenyl-diphospho-N-acetylmuramoyl-(N-acetylglucosamine)-L-alanyl-gamma-D-glutamyl-L-lysyl-(L-alanyl)-D-alanyl-D-alanine. L-Alanyl-tRNA + Undecaprenyl-diphospho-N-acetylmuramoyl-(N-acetylglucosamine)-L-alanyl-gamma-D-glutamyl-L-lysyl-D-alanyl-D-alanine <=> tRNA(Ala) + Undecaprenyl-diphospho-N-acetylmuramoyl-(N-acetylglucosamine)-L-alanyl-gamma-D-glutamyl-L-lysyl-(L-alanyl)-D-alanyl-D-alanine (R08779, EC 2.3.2.10). Catalysed by serine/alanine adding enzyme: HMPREF9231_1109.
* XTP <=> Xanthosine 5'-phosphate. XTP + H2O <=> Xanthosine 5'-phosphate + Diphosphate (R02720, EC 3.6.1.66). Catalysed by XTP/dITP diphosphohydrolase: HMPREF9231_1158.
* Pantetheine <=> Pantetheine 4'-phosphate. ATP + Pantetheine <=> ADP + Pantetheine 4'-phosphate (R02971, EC 2.7.1.33). Catalysed by type III pantothenate kinase: HMPREF9231_0649.
* 3-Mercaptolactate <=> Mercaptopyruvate. 3-Mercaptolactate + NAD+ <=> Mercaptopyruvate + NADH + H+ (R03104, EC 1.1.1.27). Catalysed by L-lactate dehydrogenase: HMPREF9231_0845, HMPREF9231_1027.
* UDP-N-acetylmuramoyl-L-alanine <=> UDP-N-acetylmuramate. ATP + UDP-N-acetylmuramate + L-Alanine <=> ADP + Orthophosphate + UDP-N-acetylmuramoyl-L-alanine (R03193, EC 6.3.2.8). Catalysed by UDP-N-acetylmuramate--alanine ligase: murC (HMPREF9231_1082).
* Carbamate <=> Carbamoyl phosphate. ATP + Carbamate <=> ADP + Carbamoyl phosphate (R01395, EC 6.3.5.5). Catalysed by carbamoyl-phosphate synthase large subunit: carB; carbamoyl-phosphate synthase small subunit: carA.
* L-Selenocysteine <=> L-Alanine + Hydrogen selenide. L-Selenocysteine + Reduced acceptor <=> Hydrogen selenide + L-Alanine + Acceptor (R03599, EC 4.4.1.16). Catalysed by cysteine desulfurase / selenocysteine lyase: sufS (HMPREF9231_1026).
* 2-Dehydro-3-deoxy-L-fuconate <=> L-Fuconate. L-Fuconate <=> 2-Dehydro-3-deoxy-L-fuconate + H2O (R03688, EC 4.2.1.68). Catalysed by L-fuconate dehydratase: HMPREF9231_0870.
* Glutaminyl-tRNA <=> L-Glutamyl-tRNA(Gln). Glutaminyl-tRNA + L-Glutamate + Orthophosphate + ADP <=> L-Glutamyl-tRNA(Gln) + L-Glutamine + ATP + H2O (R03905, EC 6.3.5.7). Catalysed by aspartyl-tRNA(Asn)/glutamyl-tRNA(Gln) amidotransferase subunit A: gatA (HMPREF9231_1346); aspartyl-tRNA(Asn)/glutamyl-tRNA(Gln) amidotransferase subunit B: gatB (HMPREF9231_1345); aspartyl-tRNA(Asn)/glutamyl-tRNA(Gln) amidotransferase subunit C: gatC (HMPREF9231_1347).
* GM3 <=> Lactosylceramide. Lactosylceramide + N-Acetylneuraminate <=> GM3 + H2O (R03491, EC 3.2.1.18). Catalysed by sialidase-1: HMPREF9231_0063.
* Selenohomocysteine <=> L-Selenomethionine. Selenohomocysteine + 5-Methyltetrahydropteroyltri-L-glutamate <=> L-Selenomethionine + Tetrahydropteroyltri-L-glutamate (R09365, EC 2.1.1.14). Catalysed by 5-methyltetrahydropteroyltriglutamate--homocysteine methyltransferase: metE.
* L-Selenomethionine <=> Selenomethionyl-tRNA(Met). ATP + L-Selenomethionine + tRNA(Met) <=> AMP + Diphosphate + Selenomethionyl-tRNA(Met) (R04773, EC 6.1.1.10). Catalysed by methionyl-tRNA synthetase: metG (HMPREF9231_1273).
* trans-3-Chloroallyl aldehyde <=> trans-3-Chloro-2-propene-1-ol. trans-3-Chloro-2-propene-1-ol + NAD+ <=> trans-3-Chloroallyl aldehyde + NADH + H+ (R05233, EC 1.1.1.1). Catalysed by acetaldehyde dehydrogenase / alcohol dehydrogenase: HMPREF9231_0240; alcohol dehydrogenase, propanol-preferring: HMPREF9231_0731.
* cis-3-Chloroallyl aldehyde <=> cis-3-Chloro-2-propene-1-ol. cis-3-Chloro-2-propene-1-ol + NAD+ <=> cis-3-Chloroallyl aldehyde + NADH + H+ (R05234, EC 1.1.1.1). Catalysed by acetaldehyde dehydrogenase / alcohol dehydrogenase: HMPREF9231_0240; alcohol dehydrogenase, propanol-preferring: HMPREF9231_0731.
* (S)-2-Aminobutanoate <=> 2-Oxobutanoate. (S)-2-Aminobutanoate + 2-Oxoglutarate <=> 2-Oxobutanoate + L-Glutamate (R10991, EC 2.6.1.42). Catalysed by branched-chain amino acid aminotransferase: ilvE.
* Isomaltose <=> D-Glucose. Isomaltose + H2O <=> alpha-D-Glucose + D-Glucose (R01718, EC 3.2.1.10). Catalysed by oligo-1,6-glucosidase: HMPREF9231_0082.
* beta-L-Fucopyranose <=> L-Fucono-1,5-lactone. beta-L-Fucopyranose + NADP+ <=> L-Fucono-1,5-lactone + NADPH + H+ (R13105, EC 1.1.1.435). Catalysed by L-fucose dehydrogenase: HMPREF9231_0871.

## Other genes on the map
* atpB (HMPREF9231_0133): ATP synthase F0, A subunit [K02108]
* atpF (HMPREF9231_0135): ATP synthase F0, B subunit [K02109]
* HMPREF9231_0134: ATP synthase subunit C [K02110]
* atpA (HMPREF9231_0137): ATP synthase F1, alpha subunit [K02111; EC 7.1.2.2, 7.2.2.1]
* atpD (HMPREF9231_0139): ATP synthase F1, beta subunit [K02112; EC 7.1.2.2, 7.2.2.1]
* atpH (HMPREF9231_0136): ATP synthase F1, delta subunit [K02113]
* HMPREF9231_0140: ATP synthase, delta/epsilon subunit, beta-sandwich domain protein [K02114]
* atpG (HMPREF9231_0138): ATP synthase F1, gamma subunit [K02115]
* HMPREF9231_1388: RbsD/FucU transport family protein [K02431; EC 5.1.3.29]
* nagB (HMPREF9231_0060): glucosamine-6-phosphate deaminase [K02564; EC 3.5.99.6]
* HMPREF9231_1089: penicillin-binding protein, transpeptidase domain protein [K03587; EC 3.4.16.4]
* pbpA (HMPREF9231_0015): penicillin-binding protein A [K05364]
* dacB (HMPREF9231_1116): D-alanyl-D-alanine carboxypeptidase/D-alanyl-D-alanine-endopeptidase [K07259; EC 3.4.16.4, 3.4.21.-]
* HMPREF9231_0662: N-acylglucosamine 2-epimerase [K18479; EC 5.3.1.31]

## Modules complete in this genome
* Cysteine biosynthesis, serine => cysteine (M00021)
* C10-C20 isoprenoid biosynthesis, bacteria (M00364)
* C10-C20 isoprenoid biosynthesis, archaea (M00365)
* De novo purine biosynthesis, PRPP + glutamine => IMP (M00048)
* beta-Oxidation, acyl-CoA synthesis (M00086)
* Glycolysis, core module involving three-carbon compounds (M00002)
* Pentose phosphate pathway (Pentose phosphate cycle) (M00004)
* PRPP biosynthesis, ribose-5P => PRPP (M00005)
* Pentose phosphate pathway, oxidative phase, glucose-6P => ribulose-5P (M00006)
* Pentose phosphate pathway, non-oxidative phase, fructose-6P => ribose-5P (M00007)
* Proline biosynthesis, glutamate => proline (M00015)
* UDP-Glc biosynthesis, Glc => UDP-Glc (M00549)
* Galactose degradation, Leloir pathway, galactose => alpha-D-glucose-1P (M00632)
* UDP-Gal biosynthesis, Gal => UDP-Gal (M00554)
* F-type ATPase, prokaryotes and chloroplasts (M00157)
* Phosphate acetyltransferase-acetate kinase pathway, acetyl-CoA => acetate (M00579)
* Fatty acid biosynthesis, elongation (M00083)
* Glycogen degradation, glycogen => glucose-6P (M00855)
* dTDP-L-Rha biosynthesis, Glc-1P => dTDP-L-Rha (M00793)
* UDP-GlcNAc biosynthesis, prokaryotes, Fru-6P => UDP-GlcNAc (M00909)
* Pyridoxal phosphate biosynthesis, R5P + glyceraldehyde-3P + glutamine => pyridoxal-P (M00916)
* UDP-MurNAc biosynthesis, Fru-6P => UDP-MurNAc (M00995)
* UDP-Galf biosynthesis, UDP-Glc => UDP-Galf (M01004)
